39482.0 (lanl/friendlyNets): Exchange and demand reactions
Organism: Faecalicatena contorta
100 reactions.

Boundary reactions, extracellular space, both ways: H+; Fumarate; Succinate; Pb; L-alanylglycine; ala-L-Thr-L; ala-L-glu-L; Salicin; Cd2+; LACT; Cbl; GLUM; D-Fructose; Glycerol-3-phosphate; L-Glutamate; Na+; Ca2+; Cu2+; L-Leucine; D-Mannitol; Cys-Gly; (R)-3-Hydroxybutanoate; GLCN; NH3; L-Arginine; Ornithine; Ni2+; Maltose; K+; Gly-Met; Phosphate; Zn2+; ala-L-asp-L; Sucrose; L-Isoleucine; Dulcose; 2-keto-3-deoxygluconate; Gly-Phe; Spermidine; Xylose; L-Aspartate; N-Acetyl-D-glucosamine; L-Alanine; Gly-Cys; Ursin; Putrescine; XAN; Gly-Gln; Allantoin; Riboflavin; L-Arabinose; Amylotriose; Sorbitol; Vitamin B12r; D-Alanine; Cytosine; D-Mannose; Thiamin; Fe2+; Thyminose; Gly-Tyr; Co2+; Hg2+; Ala-Leu; gly-asp-L; D-Glucose; TRHL; D-Ribose; gly-pro-L; Mg; Maltohexaose; Gly-Leu; BIOT; L-Ascorbate; Vitamin B12; gly-glu-L; L-Valine; Ala-Gln; Uracil; met-L-ala-L; gly-asn-L; Ala-His; Ciliatine; Calomide; Ala-Ala; Cl-; H2O; fe3; O2; CO2.
Boundary reactions, cytosol, leaves the system: Biomass; glycogen(n-1); S-Adenosyl-4-methylthio-2-oxobutanoate.
Boundary reactions, extracellular space, enters the system: Mn2+; Folate; GSH; Heme; Dephospho-CoA; 1,2-Diacyl-sn-glycerol dioctadecanoyl.
Boundary reactions, extracellular space, leaves the system: 7-8-Diaminononanoate.